# Carbon metabolism - Borrelia parkeri
KEGG pathway bpak01200
Organism: Borrelia parkeri (Prokaryotes > Bacteria > Spirochaetota > Borrelia)
The steps and any description are KEGG's general ones. This genome's genes are matched to them by orthology.
Class: Pathway map

[Glycolysis, core module involving three-carbon compounds (module M00002, complete in this genome)]
Step 1: Glycerone phosphate <=> D-Glyceraldehyde 3-phosphate. D-Glyceraldehyde 3-phosphate <=> Glycerone phosphate (R01015, EC 5.3.1.1). Catalysed by triosephosphate isomerase (TIM): tpiA (X966_00270).
Step 2: D-Glyceraldehyde 3-phosphate <=> 3-Phospho-D-glyceroyl phosphate. D-Glyceraldehyde 3-phosphate + Orthophosphate + NAD+ <=> 3-Phospho-D-glyceroyl phosphate + NADH + H+ (R01061, EC 1.2.1.12). Catalysed by glyceraldehyde 3-phosphate dehydrogenase (phosphorylating): X966_00280.
Step 3: 3-Phospho-D-glyceroyl phosphate <=> 3-Phospho-D-glycerate. ATP + 3-Phospho-D-glycerate <=> ADP + 3-Phospho-D-glyceroyl phosphate (R01512, EC 2.7.2.3). Catalysed by phosphoglycerate kinase: pgk (X966_00275).
Step 4: 3-Phospho-D-glycerate <=> 2-Phospho-D-glycerate. 2-Phospho-D-glycerate <=> 3-Phospho-D-glycerate (R01518, EC 5.4.2.11). Catalysed by 2,3-bisphosphoglycerate-dependent phosphoglycerate mutase: gpmA (X966_03345).
Step 5: 2-Phospho-D-glycerate <=> Phosphoenolpyruvate. 2-Phospho-D-glycerate <=> Phosphoenolpyruvate + H2O (R00658, EC 4.2.1.11). Catalysed by enolase 1/2/3: eno (X966_01680).
Step 6: Phosphoenolpyruvate => Pyruvate. ATP + Pyruvate <=> ADP + Phosphoenolpyruvate (R00200, EC 2.7.1.40). Catalysed by pyruvate kinase: X966_01735.

[Pentose phosphate pathway, oxidative phase, glucose-6P => ribulose-5P (module M00006, complete in this genome)]
Step 1: beta-D-Glucose 6-phosphate => D-Glucono-1,5-lactone 6-phosphate. beta-D-Glucose 6-phosphate + NADP+ <=> D-Glucono-1,5-lactone 6-phosphate + NADPH + H+ (R02736, EC 1.1.1.363, 1.1.1.49). Catalysed by glucose-6-phosphate 1-dehydrogenase: X966_03235. Alternatively: beta-D-Glucose 6-phosphate + NAD+ <=> D-Glucono-1,5-lactone 6-phosphate + NADH + H+ (R10907, EC 1.1.1.363). Catalysed by glucose-6-phosphate 1-dehydrogenase: X966_03235.
Step 2: D-Glucono-1,5-lactone 6-phosphate => 6-Phospho-D-gluconate. D-Glucono-1,5-lactone 6-phosphate + H2O <=> 6-Phospho-D-gluconate (R02035, EC 3.1.1.31). Catalysed by 6-phosphogluconolactonase: X966_01105.
Step 3: 6-Phospho-D-gluconate => D-Ribulose 5-phosphate. 6-Phospho-D-gluconate + NADP+ <=> D-Ribulose 5-phosphate + CO2 + NADPH + H+ (R01528, EC 1.1.1.44). Catalysed by 6-phosphogluconate dehydrogenase: X966_02830. Alternatively: 6-Phospho-D-gluconate + NAD+ <=> D-Ribulose 5-phosphate + CO2 + NADH + H+ (R10221, EC 1.1.1.343). Catalysed by 6-phosphogluconate dehydrogenase: X966_02830.

[Phosphate acetyltransferase-acetate kinase pathway, acetyl-CoA => acetate (module M00579, complete in this genome)]
Step 1: Acetyl-CoA <=> Acetyl phosphate. Acetyl-CoA + Orthophosphate <=> CoA + Acetyl phosphate (R00230, EC 2.3.1.8). Catalysed by phosphate acetyltransferase: X966_02975.
Step 2: Acetyl phosphate <=> Acetate. ATP + Acetate <=> ADP + Acetyl phosphate (R00315, EC 2.7.2.1). Catalysed by acetate kinase: X966_03160.

[Glycolysis (Embden-Meyerhof pathway), glucose => pyruvate (module M00001, partly present)]
Step 1: alpha-D-Glucose => alpha-D-Glucose 6-phosphate. Reaction R01786 or R02189 or R09085. No gene is listed for this step.
Step 2: alpha-D-Glucose 6-phosphate <=> D-Fructose 6-phosphate (R13199, EC 5.3.1.9). Catalysed by glucose-6-phosphate isomerase: pgi (X966_03725).
Step 3: D-Fructose 6-phosphate => D-Fructose 1,6-bisphosphate. ATP + D-Fructose 6-phosphate <=> ADP + D-Fructose 1,6-bisphosphate (R00756, EC 2.7.1.11). Catalysed by 6-phosphofructokinase 1: X966_03710.
Step 4: D-Fructose 1,6-bisphosphate <=> Glycerone phosphate + D-Glyceraldehyde 3-phosphate (R01068, EC 4.1.2.13). Catalysed by fructose-bisphosphate aldolase, class II: X966_02225.
Step 5: Glycerone phosphate <=> D-Glyceraldehyde 3-phosphate. Reaction R01015 (tpiA), as in step 1 of module M00002.
Step 6: D-Glyceraldehyde 3-phosphate <=> 3-Phospho-D-glyceroyl phosphate. Reaction R01061 (X966_00280), as in step 2 of module M00002.
Step 7: 3-Phospho-D-glyceroyl phosphate <=> 3-Phospho-D-glycerate. Reaction R01512 (pgk), as in step 3 of module M00002.
Step 8: 3-Phospho-D-glycerate <=> 2-Phospho-D-glycerate. Reaction R01518 (gpmA), as in step 4 of module M00002.
Step 9: 2-Phospho-D-glycerate <=> Phosphoenolpyruvate. Reaction R00658 (eno), as in step 5 of module M00002.
Step 10: Phosphoenolpyruvate => Pyruvate. Reaction R00200 (X966_01735), as in step 6 of module M00002.

[Further reactions]
Acetoacetyl-CoA <=> Acetyl-CoA. 2 Acetyl-CoA <=> CoA + Acetoacetyl-CoA (R00238, EC 2.3.1.9). Catalysed by acetyl-CoA C-acetyltransferase: X966_00535.
D-Erythrose 4-phosphate + Glycerone phosphate => Sedoheptulose 1,7-bisphosphate. Sedoheptulose 1,7-bisphosphate <=> Glycerone phosphate + D-Erythrose 4-phosphate (R01829, EC 4.1.2.13). Catalysed by fructose-bisphosphate aldolase, class II: X966_02225.
D-Ribose 5-phosphate <=> D-Ribulose 5-phosphate (R01056, EC 5.3.1.6). Catalysed by ribose 5-phosphate isomerase A: X966_03340.
Glycine => L-Serine. 5,10-Methylenetetrahydrofolate + Glycine + H2O <=> Tetrahydrofolate + L-Serine (R00945, EC 2.1.2.1). Catalysed by glycine hydroxymethyltransferase: X966_03035.
10-Formyltetrahydrofolate => 5,10-Methenyltetrahydrofolate. 5,10-Methenyltetrahydrofolate + H2O <=> 10-Formyltetrahydrofolate + H+ (R01655, EC 3.5.4.9). Catalysed by methylenetetrahydrofolate dehydrogenase (NADP+) / methenyltetrahydrofolate cyclohydrolase: X966_00130.
5,10-Methenyltetrahydrofolate => 5,10-Methylenetetrahydrofolate. 5,10-Methylenetetrahydrofolate + NADP+ <=> 5,10-Methenyltetrahydrofolate + NADPH (R01220, EC 1.5.1.5). Catalysed by methylenetetrahydrofolate dehydrogenase (NADP+) / methenyltetrahydrofolate cyclohydrolase: X966_00130.
D-Ribose 5-phosphate <=> 5-Phospho-alpha-D-ribose 1-diphosphate. ATP + D-Ribose 5-phosphate <=> AMP + 5-Phospho-alpha-D-ribose 1-diphosphate (R01049, EC 2.7.6.1). Catalysed by ribose-phosphate pyrophosphokinase: X966_02745.
alpha-D-Glucose 6-phosphate <=> beta-D-Fructose 6-phosphate (R02740, EC 5.3.1.9). Catalysed by glucose-6-phosphate isomerase: pgi.
Ammonia => Carbamoyl phosphate. ATP + Ammonia + HCO3- <=> ADP + Carbamoyl phosphate + H2O (R00150, EC 2.7.2.2). Catalysed by carbamate kinase: X966_04350.

[Modules complete in this genome]
Glycolysis, core module involving three-carbon compounds (M00002)
PRPP biosynthesis, ribose-5P => PRPP (M00005)
Pentose phosphate pathway, oxidative phase, glucose-6P => ribulose-5P (M00006)
Phosphate acetyltransferase-acetate kinase pathway, acetyl-CoA => acetate (M00579)
